Arginine and proline metabolism in an organism or community that the file does not name
Subsystem of JX_bin_16_pep (JianfengLiu1/Biohydrogen_GEMs_iMeta), a genome-scale metabolic model of an organism or community that the file does not name. It holds 24 reactions and 14 genes.
The model file names no subsystems; reactions are grouped by the subsystem or pathway that their identifiers have in BiGG, VMH, KEGG or MetaCyc, so a group may be only a fragment of its pathway.

reaction | equation | compartment | EC | gene rule | PMID
ADMDC: Adenosylmethionine decarboxylase | S-Adenosyl-L-methionine + H+ → S-Adenosylmethioninamine + CO2 | cytosol | 4.1.1.50 | JX_bin_16_GM001377 | -
SPMS: Spermidine synthase | S-Adenosylmethioninamine + Putrescine → 5-Methylthioadenosine + H+ + Spermidine | cytosol | 2.5.1.16 | JX_bin_16_GM001354 | -
MTAP: 5  methylthioadenosine phosphorylase | 5-Methylthioadenosine + Phosphate → 5-Methylthio-5-deoxy-D-ribose 1-phosphate + Adenine | cytosol | 2.4.2.28 | JX_bin_16_GM001066 | -
MTRI: 5-methylthioribose-1-phosphate isomerase | 5-Methylthio-5-deoxy-D-ribose 1-phosphate ⇌ 5-Methylthio-5-deoxy-D-ribulose 1-phosphate | cytosol | 5.3.1.23 | JX_bin_16_GM001065 | -
ARGDC: Arginine decarboxylase | L-Arginine + H+ → Agmatine + CO2 | cytosol | 4.1.1.19 | JX_bin_16_GM000338 | -
AGMT: Agmatinase | Agmatine + H2O → Putrescine + Urea | cytosol | 3.5.3.11 | - | -
PTRCTA: Putrescine Transaminase | 2-Oxoglutarate + Putrescine → 4-Aminobutanal + L-Glutamate | cytosol | 2.6.1.29, 2.6.1.82 | JX_bin_16_GM000803 | -
ABUTD: Aminobutyraldehyde dehydrogenase | 4-Aminobutanal + H2O + Nicotinamide adenine dinucleotide → 4-Aminobutanoate + 2 H+ + Nicotinamide adenine dinucleotide - reduced | cytosol | 1.2.1.-, 1.2.1.19, 1.2.1.3 | - | -
ACGS: N-acetylglutamate synthase | Acetyl-CoA + L-Glutamate → N-Acetyl-L-glutamate + Coenzyme A + H+ | cytosol | 2.3.1.1 | JX_bin_16_GM000351 | -
ACGK: Acetylglutamate kinase | N-Acetyl-L-glutamate + ATP → N-Acetyl-L-glutamyl 5-phosphate + ADP | cytosol | 2.7.2.8 | JX_bin_16_GM000352 | -
AGPR: N-acetyl-g-glutamyl-phosphate reductase | N-Acetyl-L-glutamate 5-semialdehyde + Nicotinamide adenine dinucleotide phosphate + Phosphate ⇌ N-Acetyl-L-glutamyl 5-phosphate + H+ + Nicotinamide adenine dinucleotide phosphate - reduced | cytosol | 1.2.1.38 | JX_bin_16_GM000350 | -
GLU5K: Glutamate 5-kinase | ATP + L-Glutamate → ADP + L-Glutamate 5-phosphate | cytosol | 2.7.2.11 | JX_bin_16_GM001187 | -
G5SD: Glutamate-5-semialdehyde dehydrogenase | L-Glutamate 5-phosphate + H+ + Nicotinamide adenine dinucleotide phosphate - reduced → L-Glutamate 5-semialdehyde + Nicotinamide adenine dinucleotide phosphate + Phosphate | cytosol | 1.2.1.41 | JX_bin_16_GM001186 | -
G5SADs: L-glutamate 5-semialdehyde dehydratase (spontaneous) | L-Glutamate 5-semialdehyde → 1-Pyrroline-5-carboxylate + H2O + H+ | cytosol | - | none (spontaneous) | -
P5CR: Pyrroline-5-carboxylate reductase | 1-Pyrroline-5-carboxylate + 2 H+ + Nicotinamide adenine dinucleotide phosphate - reduced → Nicotinamide adenine dinucleotide phosphate + L-Proline | cytosol | 1.5.1.2 | JX_bin_16_GM000970 | -
P5CRx: Pyrroline-5-carboxylate reductase(nadh) | 1-Pyrroline-5-carboxylate + 2 H+ + Nicotinamide adenine dinucleotide - reduced → Nicotinamide adenine dinucleotide + L-Proline | cytosol | 1.5.1.2, 1.5.99.8 | JX_bin_16_GM000970 | -
ACOTA: Acetylornithine transaminase | N2-Acetyl-L-ornithine + 2-Oxoglutarate ⇌ N-Acetyl-L-glutamate 5-semialdehyde + L-Glutamate | cytosol | 2.6.1.11 | - | -
NACODA: N-acetylornithine deacetylase | N-Acetyl-L-glutamate 5-semialdehyde + H2O → Acetate + L-Glutamate 5-semialdehyde | cytosol | - | - | -
CADH | Creatinine + H2O ⇌ Sarcosine + Urea | cytosol | - | - | -
OCBT: Ornithine carbamoyltransferase | Carbamoyl phosphate + Ornithine ⇌ L-Citrulline + H+ + Phosphate | cytosol | 2.1.3.3 | JX_bin_16_GM000637 | -
ORNDC: Ornithine Decarboxylase | H+ + Ornithine → CO2 + Putrescine | cytosol | 4.1.1.17 | JX_bin_16_GM000338 or JX_bin_16_GM000769 | -
HPROa: L hydroxyproline reductase  NAD | L 1 Pyrroline 3 hydroxy 5 carboxylate + 2 H+ + Nicotinamide adenine dinucleotide - reduced → Trans 4 Hydroxy L proline + Nicotinamide adenine dinucleotide | cytosol | 1.5.1.12, 1.5.1.2 | JX_bin_16_GM000970 | -
HPROb: L hydroxyproline reductase  NADP | L 1 Pyrroline 3 hydroxy 5 carboxylate + 2 H+ + Nicotinamide adenine dinucleotide phosphate - reduced ⇌ Trans 4 Hydroxy L proline + Nicotinamide adenine dinucleotide phosphate | cytosol | 1.5.1.12, 1.5.1.2 | JX_bin_16_GM000970 | -
HPROx: Trans-4-Hydroxy-L-proline:NAD+ 5-oxidoreductase Arginine and proline metabolism EC:1.5.1.2 | Trans 4 Hydroxy L proline + Nicotinamide adenine dinucleotide ⇌ L 1 Pyrroline 3 hydroxy 5 carboxylate + 2 H+ + Nicotinamide adenine dinucleotide - reduced | cytosol | 1.5.1.12, 1.5.1.2 | JX_bin_16_GM000970 | -